KBase model GCF_900011245.1: Inorganic Ion Transport and Metabolism
Organism: Bradyrhizobium sp.
13 reactions and 17 genes.
The model file names no subsystems; reactions are grouped by the subsystem or pathway that their identifiers have in BiGG, VMH, KEGG or MetaCyc, so a group may be only a fragment of its pathway.

- H+ [extracellular space] + Nitrite [extracellular space] ⇌ H+ [cytosol] + Nitrite [cytosol]. nitrite transport in via proton symport, reversible, encoded by BN2626_RS29570 and BN2626_RS24750 and BN2626_RS09055.
- H2O [cytosol] + ATP [cytosol] + Cd2+ [cytosol] → ADP [cytosol] + Phosphate [cytosol] + H+ [cytosol] + Cd2+ [extracellular space]. Cadmium-translocating P-type ATPase (EC 3.6.3.3, 3.6.3.46, 3.A.3.-.-), encoded by BN2626_RS00710 and BN2626_RS22215.
- O2 + FMNH2 + Sulfoacetate → H2O + Glyoxalate + FMN + H+ + Sulfite in the cytosol. FMNH2-dependent monooxygenase (sulfoacetate), encoded by BN2626_RS13095.
- H2O [cytosol] + ATP [cytosol] + Fe2+ [extracellular space] → ADP [cytosol] + Phosphate [cytosol] + H+ [cytosol] + Fe2+ [cytosol]. iron (II) transport via ABC system, encoded by BN2626_RS25015.
- H2O [cytosol] + ATP [cytosol] + Zn2+ [extracellular space] → ADP [cytosol] + Phosphate [cytosol] + Zn2+ [cytosol] + H+ [cytosol]. zinc transport via ABC system (EC 3.A.1.15.-, 7.2.2.s), encoded by BN2626_RS15440 and BN2626_RS15450 and BN2626_RS15445.
- H2O [cytosol] + ATP [cytosol] + K+ [extracellular space] → ADP [cytosol] + Phosphate [cytosol] + H+ [cytosol] + K+ [cytosol]. K(+)-importing ATPase (EC 3.6.3.10, 3.6.3.12, 7.2.2.d), encoded by BN2626_RS23675 or BN2626_RS23670 or BN2626_RS23680.
- O2 + Taurine + FMNH2 → H2O + FMN + H+ + Sulfite + Aminoacetaldehyde in the cytosol. FMN-dependent monooxygenase (taurine) (EC 1.14.14.5), encoded by BN2626_RS13095.
- H2O [cytosol] + ATP [cytosol] + Sulfate [extracellular space] → ADP [cytosol] + Phosphate [cytosol] + Sulfate [cytosol] + H+ [cytosol]. sulfate-transporting ATPase (EC 3.6.3.25), encoded by BN2626_RS20670 and BN2626_RS20675 and BN2626_RS20680 and BN2626_RS20665.
- H2O [cytosol] + ATP [cytosol] + fe3 [extracellular space] → ADP [cytosol] + Phosphate [cytosol] + H+ [cytosol] + fe3 [cytosol]. ATP phosphohydrolase (ferric-ion-transporting) (EC 3.6.3.30, 7.2.2.e), no gene assigned.
- H2O [cytosol] + ATP [cytosol] + Hg2+ [cytosol] → ADP [cytosol] + Phosphate [cytosol] + H+ [cytosol] + Hg2+ [extracellular space]. Mercury (Hg+2) ABC transporter, encoded by BN2626_RS00710 and BN2626_RS22215.
- O2 + FMNH2 + ethanesulfonate → H2O + FMN + H+ + Acetaldehyde + Sulfite in the cytosol. FMNH2-dependent monooxygenase (ethanesulfonate), encoded by BN2626_RS13095.
- H2O [cytosol] + ATP [cytosol] + H2S2O3 [extracellular space] → ADP [cytosol] + Phosphate [cytosol] + H+ [cytosol] + H2S2O3 [cytosol]. thiosulfate transport via ABC system (EC 3.6.3.25, 7.3.2.d), encoded by BN2626_RS20665 or BN2626_RS20680.
- O2 + FMNH2 + Isethionate → H2O + FMN + H+ + Sulfite + Glycolaldehyde in the cytosol. FMNH2-dependent monooxygenase (EC 1.14.14.5), encoded by BN2626_RS13095.

Genes: BN2626_RS29570, BN2626_RS24750, BN2626_RS09055, BN2626_RS00710, BN2626_RS22215, BN2626_RS13095, BN2626_RS25015, BN2626_RS15440, BN2626_RS15450, BN2626_RS15445, BN2626_RS23675, BN2626_RS23670, BN2626_RS23680, BN2626_RS20670, BN2626_RS20675, BN2626_RS20680, BN2626_RS20665